One subsystem of SRR9275506.asm1 (Gibbons-Lab/2021_microbiome_course_data), a genome-scale metabolic model of an organism or community that the file does not name: 6 reactions and 3 genes.
The model file names no subsystems; reactions are grouped by the subsystem or pathway that their identifiers have in BiGG, VMH, KEGG or MetaCyc, so a group may be only a fragment of its pathway.

1. Iron transport from ferric dicitrate via ABC system  periplasm
   ATP [cytosol] + Fe(III)dicitrate [periplasm] + H2O [cytosol] → ADP [cytosol] + Fe(III)dicitrate [cytosol] + H+ [cytosol] + Phosphate [cytosol]
   Genes: k141_11_31 or k141_28_232

2. Ferric dicitrate chelation
   2 Citrate + Iron (Fe3+) ⇌ Fe(III)dicitrate  (cytosol)
   Genes: none (spontaneous)

3. Ferrypioverdine  Pputida specific  Ton dependent transport
   Ferrypyoverdine P putida KT2440 specific [extracellular space] + H+ [periplasm] → Ferrypyoverdine P putida KT2440 specific [periplasm] + H+ [cytosol]

4. Ferrypyoverdine  dissociation reduction  Pputida specific
   2 Ferrypyoverdine P putida KT2440 specific + Reduced pyrroloquinoline-quinone ⇌ 2 Fe2+ + 2 H+ + Pyrroloquinoline-quinone + 2 Pyoverdine P putida specific  (periplasm)

5. Pyoverdine export system
   ATP [cytosol] + H2O [cytosol] + Pyoverdine P putida specific [periplasm] → ADP [cytosol] + H+ [cytosol] + Phosphate [cytosol] + Pyoverdine P putida specific [extracellular space]
   Genes: k141_56_338

6. Ferripyoverdine complex formation  P putida KT2440 specific
   Iron (Fe3+) + Pyoverdine P putida specific ⇌ Ferrypyoverdine P putida KT2440 specific  (extracellular space)
   Genes: none (spontaneous)

Genes: k141_11_31, k141_28_232, k141_56_338

Subsystem: Iron uptake and metabolism